Nostoc-punctiforme (paromita98/RECONSTRUCTION-OF-GENOME-SCALE-METABOLIC-MODEL): choline degradation II
Organism: Nostoc punctiforme
4 reactions and 2 genes.

1. Choline:oxygen 1-oxidoreductase (rxn00032_c0), EC 1.1.3.17
   O2 + 2 Choline -> 2 H2O + 2 Betaine aldehyde  (cytosol)
   Genes: NC_010628_1_2493566_2492061 or NC_010628_1_6292756_6291227

2. betaine aldehyde:oxygen oxidoreductase (rxn11743_c0), EC 1.1.3.17
   H2O + O2 + Betaine aldehyde -> H+ + H2O2 + BET  (cytosol)
   Genes: NC_010628_1_2493566_2492061 or NC_010628_1_6292756_6291227

3. Choline:oxygen 1-oxidoreductase (rxn00752_c0), EC 1.1.3.17
   O2 + Choline -> H2O2 + Betaine aldehyde  (cytosol)
   Genes: NC_010628_1_2493566_2492061 or NC_010628_1_6292756_6291227

4. choline oxidase (rxn11744_c0), EC 1.1.3.17
   H2O + 2 O2 + Choline -> H+ + 2 H2O2 + BET  (cytosol)
   Genes: NC_010628_1_2493566_2492061 or NC_010628_1_6292756_6291227